Gut microbiome atlas model msp_0535: Purine metabolism
Organism: Prevotellaceae bacterium CIM:MAG 724 (metagenomic species pangenome msp_0535)
62 reactions.
The model file names no subsystems; reactions are grouped by the subsystem or pathway that their identifiers have in BiGG, VMH, KEGG or MetaCyc, so a group may be only a fragment of its pathway.

1. ATP phosphohydrolase (protein-secreting), EC 3.6.1.3, 3.6.1.5, 3.6.1.8, 3.6.1.15, 3.6.3.1, 3.6.3.2, 3.6.3.3, 3.6.3.4, 3.6.3.5, 3.6.3.6, 3.6.3.7, 3.6.3.8, 3.6.3.9, 3.6.3.10, 3.6.3.11, 3.6.3.12, 3.6.3.14, 3.6.3.15, 3.6.3.16, 3.6.3.17, 3.6.3.18, 3.6.3.19, 3.6.3.20, 3.6.3.21, 3.6.3.22, 3.6.3.23, 3.6.3.24, 3.6.3.25, 3.6.3.26, 3.6.3.27, 3.6.3.28, 3.6.3.29, 3.6.3.30, 3.6.3.31, 3.6.3.32, 3.6.3.33, 3.6.3.34, 3.6.3.35, 3.6.3.36, 3.6.3.37, 3.6.3.38, 3.6.3.39, 3.6.3.40, 3.6.3.41, 3.6.3.42, 3.6.3.43, 3.6.3.44, 3.6.3.46, 3.6.3.47, 3.6.3.48, 3.6.3.49, 3.6.3.50, 3.6.3.51, 3.6.3.52, 3.6.3.53, 3.6.4.1, 3.6.4.2, 3.6.4.3, 3.6.4.4, 3.6.4.5, 3.6.4.6, 3.6.4.7, 3.6.4.8, 3.6.4.9, 3.6.4.10, 3.6.4.11, 3.6.1.-
   H2O + ATP → ADP + Phosphate + H+  (cytosol)

2. ATP pyrophosphohydrolase, EC 3.6.1.8
   H2O + ATP → PPi + AMP  (cytosol)

3. ATP pyrophosphate-lyase (cyclizing), EC 4.6.1.1
   ATP → PPi + cAMP  (cytosol)

4. Adenosine 3',5'-phosphate 5'-nucleotidohydrolase, EC 3.1.4.17
   H2O + cAMP → AMP  (cytosol)

5. ATP:AMP phosphotransferase, EC 2.7.4.3
   ATP + AMP ⇌ 2 ADP  (cytosol)

6. AMP phosphoribohydrolase, EC 3.2.2.4
   H2O + AMP ⇌ ribose-5-phosphate + Adenine  (cytosol)

7. AMP:pyrophosphate phosphoribosyltransferase, EC 2.4.2.7, 2.4.2.8
   PRPP + Adenine → PPi + AMP  (cytosol)

8. Adenine aminohydrolase, EC 3.5.4.2
   H2O + H+ + Adenine → NH3 + HYXN  (cytosol)

9. IMP:pyrophosphate phosphoribosyltransferase, EC 2.4.2.8
   PRPP + HYXN → PPi + IMP  (cytosol)

10. Inosine 5'-monophosphate phosphohydrolase, EC 3.1.3.5, 3.1.3.5
   H2O + IMP → Phosphate + H+ + Inosine  (cytosol)

11. Inosine ribohydrolase, EC 3.2.2.1, 3.2.2.2, 3.2.2.8
   H2O + Inosine ⇌ D-Ribose + HYXN  (cytosol)

12. Adenosine ribohydrolase, EC 3.2.2.1, 3.2.2.7, 3.2.2.8
   H2O + Adenosine ⇌ D-Ribose + Adenine  (cytosol)

13. Guanosine ribohydrolase, EC 3.2.2.1, 3.2.2.8
   H2O + Guanosine ⇌ D-Ribose + Guanine  (cytosol)

14. Xanthosine ribohydrolase, EC 3.2.2.1, 3.2.2.8
   H2O + Xanthosine ⇌ D-Ribose + XAN  (cytosol)

15. XMP:pyrophosphate phosphoribosyltransferase, EC 2.4.2.22, 2.4.2.8
   PRPP + XAN → PPi + XMP  (cytosol)

16. IMP:NAD+ oxidoreductase, EC 1.1.1.205
   H2O + NAD + IMP ⇌ NADH + H+ + XMP  (cytosol)

17. Xanthosine-5'-phosphate:ammonia ligase (AMP-forming), EC 6.3.4.1, 6.3.5.2
   ATP + NH3 + XMP ⇌ PPi + AMP + H+ + GMP  (cytosol)

18. ATP:(d)GMP phosphotransferase, EC 2.7.4.8
   ATP + GMP ⇌ ADP + GDP  (cytosol)

19. Guanosine 5'-monophosphate phosphohydrolase, EC 3.1.3.5, 3.1.3.5
   H2O + GMP → Phosphate + H+ + Guanosine  (cytosol)

20. guanosine:orthophosphate ribosyltransferase, EC 2.4.2.1, 2.4.2.15
   Phosphate + H+ + Guanosine ⇌ Guanine + Ribose 1-phosphate  (cytosol)

21. GMP:pyrophosphate phosphoribosyltransferase, EC 2.4.2.7, 2.4.2.8, 2.4.2.22
   PRPP + Guanine → PPi + GMP  (cytosol)

22. Guanine aminohydrolase, EC 3.5.4.3
   H2O + H+ + Guanine → NH3 + XAN  (cytosol)

23. Xanthosine:orthophosphate ribosyltransferase, EC 2.4.2.1
   Phosphate + H+ + Xanthosine ⇌ XAN + Ribose 1-phosphate  (cytosol)

24. Adenosine:orthophosphate ribosyltransferase, EC 2.4.2.1
   Phosphate + H+ + Adenosine ⇌ Adenine + Ribose 1-phosphate  (cytosol)

25. Deoxyadenosine:orthophosphate ribosyltransferase, EC 2.4.2.1, 2.4.2.4
   Phosphate + H+ + Deoxyadenosine ⇌ Adenine + deoxyribose-1-phosphate  (cytosol)

26. Deoxyguanosine:orthophosphate ribosyltransferase, EC 2.4.2.1, 2.4.2.4
   Phosphate + H+ + Deoxyguanosine ⇌ Guanine + deoxyribose-1-phosphate  (cytosol)

27. Deoxyinosine:orthophosphate ribosyltransferase, EC 2.4.2.1, 2.4.2.4
   Phosphate + H+ + Deoxyinosine ⇌ HYXN + deoxyribose-1-phosphate  (cytosol)

28. inosine:orthophosphate ribosyltransferase, EC 2.4.2.1, 2.4.2.15
   Phosphate + H+ + Inosine ⇌ HYXN + Ribose 1-phosphate  (cytosol)

29. Xanthosine-5'-phosphate:L-glutamine amido-ligase (AMP-forming), EC 6.3.5.2
   H2O + ATP + L-Glutamine + XMP → PPi + AMP + L-Glutamate + H+ + GMP  (cytosol)

30. Xanthosine 5'-phosphate phosphohydrolase, EC 3.1.3.5, 3.1.3.5
   H2O + XMP → Phosphate + H+ + Xanthosine  (cytosol)

31. IMP 1,2-hydrolase (decyclizing), EC 3.5.4.10
   H2O + IMP ⇌ FAICAR  (cytosol)

32. IMP:L-aspartate ligase (GDP-forming), EC 6.3.4.4
   GTP + L-Aspartate + IMP ⇌ Phosphate + GDP + 2 H+ + Adenylosuccinate  (cytosol)

33. N6-(1,2-Dicarboxyethyl)AMP AMP-lyase, EC 4.3.2.2
   Adenylosuccinate ⇌ AMP + Fumarate  (cytosol)

34. 1-(5'-Phosphoribosyl)-5-amino-4-(N-succinocarboxamide)-imidazole, EC 4.3.2.2
   SAICAR ⇌ Fumarate + AICAR  (cytosol)

35. 10-Formyltetrahydrofolate:5'-phosphoribosyl-5-amino-4-, EC 2.1.2.3
   10-Formyltetrahydrofolate + AICAR → Tetrahydrofolate + FAICAR  (cytosol)

36. Adenosine 5'-monophosphate phosphohydrolase, EC 3.1.3.5, 3.1.3.5
   H2O + AMP → Phosphate + H+ + Adenosine  (cytosol)

37. ATP:adenosine 5'-phosphotransferase, EC 2.7.1.20, 2.7.1.74
   ATP + Adenosine → ADP + AMP  (cytosol)

38. P1,P3-Bis(5'-adenosyl) triphosphate adenylohydrolase, EC 3.6.1.29
   H2O + ApppA → ADP + AMP  (cytosol)

39. Guanosine 5'-triphosphate pyrophosphohydrolase, EC 3.6.1.8, 3.6.1.19
   H2O + GTP → PPi + GMP  (cytosol)

40. ATP:GTP 3'-pyrophosphotransferase, EC 2.7.6.5
   ATP + GTP → AMP + Guanosine 5'-triphosphate,3'-diphosphate  (cytosol)

41. GTP pyrophosphate-lyase (cyclizing), EC 4.6.1.1, 4.6.1.2
   GTP → PPi + cGMP  (cytosol)

42. Inosine 5'-triphosphate pyrophosphohydrolase, EC 3.6.1.8, 3.6.1.19
   H2O + ITP → PPi + IMP  (cytosol)

43. ADPribose ribophosphohydrolase, EC 3.6.1.13
   H2O + ADPribose → AMP + ribose-5-phosphate  (cytosol)

44. 5-Phosphoribosylamine:pyrophosphate phosphoribosyltransferase, EC 2.4.2.14
   H2O + L-Glutamine + PRPP → PPi + L-Glutamate + 5-Phosphoribosylamine  (cytosol)

45. 5-Phospho-D-ribosylamine:glycine ligase (ADP-forming), EC 6.3.4.13
   ATP + Glycine + 5-Phosphoribosylamine → ADP + Phosphate + H+ + GAR  (cytosol)

46. 10-Formyltetrahydrofolate:5'-phosphoribosylglycinamide, EC 2.1.2.2
   10-Formyltetrahydrofolate + GAR → H+ + Tetrahydrofolate + N-Formyl-GAR  (cytosol)

47. 5'-Phosphoribosylformylglycinamide:L-glutamine amido-ligase, EC 6.3.5.3
   H2O + ATP + L-Glutamine + N-Formyl-GAR → ADP + Phosphate + L-Glutamate + H+ + 5'-Phosphoribosylformylglycinamidine  (cytosol)

48. 2-(Formamido)-N1-(5-phosphoribosyl)acetamidine cyclo-ligase, EC 6.3.3.1
   ATP + 5'-Phosphoribosylformylglycinamidine ⇌ ADP + Phosphate + H+ + AIR  (cytosol)

49. XTP pyrophosphohydrolase, EC 3.6.1.19
   H2O + XTP → PPi + XMP  (cytosol)

50. 2'-Deoxyinosine-5'-triphosphate pyrophosphohydrolase, EC 3.6.1.19
   H2O + dITP → PPi + dIMP  (cytosol)

51. 1-(5'-Phosphoribosyl)-5-amino-4-imidazolecarboxamide:pyrophosphate, EC 2.4.2.7
   PRPP + 5-Amino-4-imidazolecarboxyamide → PPi + AICAR  (cytosol)

52. 1-(5-Phosphoribosyl)-5-amino-4-carboxyimidazole:L-aspartate ligase, EC 6.3.2.6
   ATP + L-Aspartate + 5'-Phosphoribosyl-4-carboxy-5-aminoimidazole → ADP + Phosphate + 2 H+ + SAICAR  (cytosol)

53. 5-carboxyamino-1-(5-phospho-D-ribosyl)imidazole carboxymutase, EC 5.4.99.18
   5'-Phosphoribosyl-4-carboxy-5-aminoimidazole → H+ + 5-phosphoribosyl-5-carboxyaminoimidazole  (cytosol)

54. Ribonucleotide reductase: GDP, EC 1.17.4.1
   GDP + trdrd → H2O + dGDP + trdox  (cytosol)

55. ATP:(d)GMP phosphotransferase, EC 2.7.4.12, 2.7.4.8
   ATP + dGMP ⇌ ADP + dGDP  (cytosol)

56. Ribonucleotide reductase: GTP, EC 1.17.4.2
   GTP + trdrd → H2O + dGTP + trdox  (cytosol)

57. 2'-Deoxyguanosine 5'-triphosphate pyrophosphohydrolase, EC 3.6.1.19
   H2O + dGTP → PPi + dGMP  (cytosol)

58. 2'-Deoxyguanosine 5'-monophosphate phosphohydrolase, EC 3.1.3.5, 3.1.3.5
   H2O + dGMP → Phosphate + H+ + Deoxyguanosine  (cytosol)

59. dGTP triphosphohydrolase, EC 3.1.5.1
   H+ + Deoxyguanosine + Triphosphate → H2O + dGTP  (cytosol)

60. 3'-Phosphoadenylylsulfate nucleotidohydrolase, EC 3.6.1.9, 3.6.2.2
   H2O + 3-phosphoadenylylsulfate → Adenosine 3-5-bisphosphate + Sulfate + H+  (cytosol)

61. ATP:sulfate adenylyltransferase, EC 2.7.7.4
   ATP + Sulfate + H+ → PPi + APS  (cytosol)

62. ATP:adenylylsulfate 3'-phosphotransferase, EC 2.7.1.25
   ATP + APS → ADP + 3-phosphoadenylylsulfate  (cytosol)